One subsystem of Model Exported from COBRA Toolbox (27410/group-assingment-team-10), a genome-scale metabolic model of Yarrowia lipolytica CLIB122: 50 reactions.

1. DGL
   0.01 1 2 Diacylglycerol yeast specific + H2O → 0.02 Decanoate n C100 + 0.06 Dodecanoate n C120 + H + 0.27 Hexadecanoate n C160 + 0.17 Hexadecenoate n C161 + 0.05 octadecanoate n C180 + 0.24 octadecenoate n C181 + 0.09 octadecadienoate n C182 + 0.1 tetradecanoate n C140 + 0.01 mag_SC  (cytoplasm)

2. MGL
   H2O + 0.01 mag_SC → 0.02 Decanoate n C100 + 0.06 Dodecanoate n C120 + Glycerol + H + 0.27 Hexadecanoate n C160 + 0.17 Hexadecenoate n C161 + 0.05 octadecanoate n C180 + 0.24 octadecenoate n C181 + 0.09 octadecadienoate n C182 + 0.1 tetradecanoate n C140  (cytoplasm)

3. DGRK SC
   0.01 1 2 Diacylglycerol yeast specific + ATP → ADP + H + 0.01 Phosphatidate yeast specific  (cytoplasm)

4. membrane rSC4 bal
   0.012635 Ergosterol + 7e-06 Phosphatidate yeast specific + 6.9e-05 Phosphatidylcholine yeast specific + 5.1e-05 phosphatidylethanolamine yeast specific + 1.9e-05 phosphatidylserine yeast specific + 6.1e-05 phosphatidyl 1D myo inositol yeast specific + 0.001713 zymosterol → membrane  (cytoplasm)

5. membrane c tp
   membrane [cytoplasm] → membrane_c(e) [extracellular]

6. rmembrane c tp
   membrane_c(e) [extracellular] → membrane [cytoplasm]

7. biomass WOtag YL
   1.18404 1 3 beta D Glucan + 0.47871 L_Alanine + 0.048 AMP + 0.16767 L_Arginine + 0.10611 L_Asparagine + 0.31041 L_Aspartate + 17.05 ATP + 0.04664 CMP + 0.00689 L_Cysteine + 0.00376 dAMP + 0.0025 dCMP + 0.0025 dGMP + 0.00376 dTMP + 0.10997 L_Glutamine + 0.3149 L_Glutamate + 0.303 Glycine + 0.541 Glycogen + 0.048 GMP + 17.05 H2O + 0.06918 L_Histidine + 0.20106 L_Isoleucine + 0.30926 L_Leucine + 0.29862 L_Lysine + 0.84295 Mannan + 0.0529 L_Methionine + 0.13971 L_Phenylalanine + 0.17185 L_Proline + 0.19344 L_Serine + 0.02087 Sulfate + 0.1997 L_Threonine + 0.02442 Trehalose + 0.02963 L_Tryptophan + 0.10643 L_Tyrosine + 0.0625 UMP + 0.27608 L_Valine + membrane → 17.05 ADP + 17.05 H + 17.05 Phosphate  (cytoplasm)

8. biomass WOtag and glycogen YL
   1.18404 1 3 beta D Glucan + 0.47871 L_Alanine + 0.048 AMP + 0.16767 L_Arginine + 0.10611 L_Asparagine + 0.31041 L_Aspartate + 17.05 ATP + 0.04664 CMP + 0.00689 L_Cysteine + 0.00376 dAMP + 0.0025 dCMP + 0.0025 dGMP + 0.00376 dTMP + 0.10997 L_Glutamine + 0.3149 L_Glutamate + 0.303 Glycine + 0.048 GMP + 17.05 H2O + 0.06918 L_Histidine + 0.20106 L_Isoleucine + 0.30926 L_Leucine + 0.29862 L_Lysine + 0.84295 Mannan + 0.0529 L_Methionine + 0.13971 L_Phenylalanine + 0.17185 L_Proline + 0.19344 L_Serine + 0.02087 Sulfate + 0.1997 L_Threonine + 0.02442 Trehalose + 0.02963 L_Tryptophan + 0.10643 L_Tyrosine + 0.0625 UMP + 0.27608 L_Valine + membrane → 17.05 ADP + 17.05 H + 17.05 Phosphate  (cytoplasm)

9. membrane WOtag
   0.00073 Ergosterol + 1e-05 Phosphatidate yeast specific + 6e-05 Phosphatidylcholine yeast specific + 5e-05 phosphatidylethanolamine yeast specific + 2e-05 phosphatidylserine yeast specific + 5e-05 phosphatidyl 1D myo inositol yeast specific + 0.00157 zymosterol → membrane  (cytoplasm)

10. biomass_C
   0.943397 1 3 beta D Glucan + 0.567939 L_Alanine + 0.055401 AMP + 0.125563 L_Arginine + 0.186498 L_Asparagine + 0.186531 L_Aspartate + 23.09 ATP + 0.868358 Chitin monomer + 0.05721 CMP + 0.003632 L_Cysteine + 0.01007 dAMP + 0.010436 dCMP + 0.009226 dGMP + 0.010353 dTMP + 0.035251 Ergosterol + 0.243866 L_Glutamine + 0.243904 L_Glutamate + 0.509943 Glycine + 0.050871 GMP + 23.09 H2O + 0.053881 L_Histidine + 0.090566 L_Isoleucine + 0.19455 L_Leucine + 0.275005 L_Lysine + 0.235849 Mannan + 0.044232 L_Methionine + 5.8e-05 Phosphatidate yeast specific + 0.000346 Phosphatidylcholine yeast specific + 0.000237 phosphatidylethanolamine yeast specific + 0.082571 L_Phenylalanine + 0.206372 L_Proline + 3.5e-05 phosphatidylserine yeast specific + 7.5e-05 phosphatidyl 1D myo inositol yeast specific + 0.284699 L_Serine + 0.02 Sulfate + 0.210543 L_Threonine + 0.00686 Trehalose + 0.000234 triglyceride yeast specific + 0.002154 L_Tryptophan + 0.041282 L_Tyrosine + 0.059363 UMP + 0.172773 L_Valine + 0.003029 zymosterol → 23.09 ADP + 23.09 H + 23.09 Phosphate  (cytoplasm)

11. LRO1 pc
   0.01 1 2 Diacylglycerol yeast specific + 0.01 Phosphatidylcholine yeast specific → 0.01 triglyceride yeast specific + 0.01 lpc_SC  (cytoplasm)

12. PLB lpc
   H2O + 0.01 lpc_SC → H + 0.0374 Hexadecenoyl CoA n C161CoA + 0.638 Octadecynoyl CoA n C182CoA + 0.249 Octadecenoyl CoA n C181CoA + 0.0768 Palmitoyl CoA n C160CoA + 0.0105 Stearoyl CoA n C180CoA + 0.01 gpc_SC  (cytoplasm)

13. PL gpc
   H2O + 0.01 gpc_SC → Choline + Glycerol 3 phosphate + H  (cytoplasm)

14. ACAT epist
   episterol + 0.63 Hexadecenoyl CoA n C161CoA + 0.22 Octadecenoyl CoA n C181CoA + 0.09 Palmitoyl CoA n C160CoA + 0.04 Stearoyl CoA n C180CoA + 0.02 Tetradecanoyl CoA n C140CoA → Coenzyme_A + 0.01 SEepist_SC  (cytoplasm)

15. SEH epist
   H2O + 0.01 SEepist_SC → episterol + 0.09 Hexadecanoate n C160 + 0.63 Hexadecenoate n C161 + 0.04 octadecanoate n C180 + 0.22 octadecenoate n C181 + 0.02 tetradecanoate n C140  (cytoplasm)

16. SEp form
   0.1735 SEepist_SC + 0.4082 SEergst_SC + 0.1327 SEfecost_SC + 0.0203 SElanost_SC + 0.2653 SEzymst_SC ⇌ SEparticle_SC  (cytoplasm)

17. SEparticle SC c tp
   SEparticle_SC [cytoplasm] → SEparticle SC c(e) [extracellular]

18. rseMed c tp
   SEparticle_SC [cytoplasm] → seMed(e) [extracellular]

19. seMed c tp
   seMed(e) [extracellular] → SEparticle_SC [cytoplasm]

20. ACAT ergst
   Ergosterol + 0.005 Hexadecenoyl CoA n C161CoA + 0.43 Octadecenoyl CoA n C181CoA + 0.54 Palmitoyl CoA n C160CoA + 0.02 Stearoyl CoA n C180CoA + 0.005 Tetradecanoyl CoA n C140CoA → Coenzyme_A + 0.01 SEergst_SC  (cytoplasm)

21. SEH ergst
   H2O + 0.01 SEergst_SC → Ergosterol + 0.54 Hexadecanoate n C160 + 0.005 Hexadecenoate n C161 + 0.02 octadecanoate n C180 + 0.43 octadecenoate n C181 + 0.005 tetradecanoate n C140  (cytoplasm)

22. ACAT fecost
   fecosterol + 0.63 Hexadecenoyl CoA n C161CoA + 0.22 Octadecenoyl CoA n C181CoA + 0.09 Palmitoyl CoA n C160CoA + 0.04 Stearoyl CoA n C180CoA + 0.02 Tetradecanoyl CoA n C140CoA → Coenzyme_A + 0.01 SEfecost_SC  (cytoplasm)

23. SEH fecost
   H2O + 0.01 SEfecost_SC → fecosterol + 0.09 Hexadecanoate n C160 + 0.63 Hexadecenoate n C161 + 0.04 octadecanoate n C180 + 0.22 octadecenoate n C181 + 0.02 tetradecanoate n C140  (cytoplasm)

24. ACAT lanost
   0.38 Hexadecenoyl CoA n C161CoA + Lanosterol + 0.33 Octadecenoyl CoA n C181CoA + 0.21 Palmitoyl CoA n C160CoA + 0.07 Stearoyl CoA n C180CoA + 0.01 Tetradecanoyl CoA n C140CoA → Coenzyme_A + 0.01 SElanost_SC  (cytoplasm)

25. SEH lanost
   H2O + 0.01 SElanost_SC → H + 0.21 Hexadecanoate n C160 + 0.38 Hexadecenoate n C161 + Lanosterol + 0.07 octadecanoate n C180 + 0.33 octadecenoate n C181 + 0.01 tetradecanoate n C140  (cytoplasm)

26. ACAT zymst
   0.5 Hexadecenoyl CoA n C161CoA + 0.42 Octadecenoyl CoA n C181CoA + 0.04 Palmitoyl CoA n C160CoA + 0.03 Stearoyl CoA n C180CoA + 0.01 Tetradecanoyl CoA n C140CoA + zymosterol → Coenzyme_A + 0.01 SEzymst_SC  (cytoplasm)

27. SEH zymst
   H2O + 0.01 SEzymst_SC → 0.04 Hexadecanoate n C160 + 0.5 Hexadecenoate n C161 + 0.03 octadecanoate n C180 + 0.42 octadecenoate n C181 + 0.01 tetradecanoate n C140 + zymosterol  (cytoplasm)

28. LDp form
   0.01 triglyceride yeast specific ⇌ 0.01 LDparticle_SC  (cytoplasm)

29. LDparticle SC c tp
   0.01 LDparticle_SC [cytoplasm] → 0.01 LDparticle SC c(e) [extracellular]

30. rLDparticle SC c tp
   LDparticle SC c(e) [extracellular] → LDparticle_SC [cytoplasm]

31. rtagMed c tp
   triglyceride yeast specific [cytoplasm] → tagMed(e) [extracellular]

32. tagMed c tp
   tagMed(e) [extracellular] → triglyceride yeast specific [cytoplasm]

33. LRO1 pe
   0.01 1 2 Diacylglycerol yeast specific + 0.01 phosphatidylethanolamine yeast specific → 0.01 triglyceride yeast specific + 0.01 lpe_SC  (cytoplasm)

34. PLB lpe
   H2O + 0.01 lpe_SC → H + 0.0374 Hexadecenoyl CoA n C161CoA + 0.638 Octadecynoyl CoA n C182CoA + 0.249 Octadecenoyl CoA n C181CoA + 0.0768 Palmitoyl CoA n C160CoA + 0.0105 Stearoyl CoA n C180CoA + 0.01 gpe_SC  (cytoplasm)

35. PL gpe
   H2O + 0.01 gpe_SC → Ethanolamine + Glycerol 3 phosphate + H  (cytoplasm)

36. LRO1 ps
   0.01 1 2 Diacylglycerol yeast specific + 0.01 phosphatidylserine yeast specific → 0.01 triglyceride yeast specific + 0.01 lps_SC  (cytoplasm)

37. PLB lps
   H2O + 0.01 lps_SC → H + 0.0374 Hexadecenoyl CoA n C161CoA + 0.638 Octadecynoyl CoA n C182CoA + 0.249 Octadecenoyl CoA n C181CoA + 0.0768 Palmitoyl CoA n C160CoA + 0.0105 Stearoyl CoA n C180CoA + 0.01 gps_SC  (cytoplasm)

38. PL gps
   H2O + 0.01 gps_SC → Glycerol 3 phosphate + H + L_Serine  (cytoplasm)

39. PHOSPTD
   0.01 1 Acyl sn glycerol 3 phosphate + H2O → Phosphate + 0.01 mag_SC  (cytoplasm)

40. PLB pc
   H2O + 0.01 Phosphatidylcholine yeast specific → H + 0.0374 Hexadecenoyl CoA n C161CoA + 0.638 Octadecynoyl CoA n C182CoA + 0.249 Octadecenoyl CoA n C181CoA + 0.0768 Palmitoyl CoA n C160CoA + 0.0105 Stearoyl CoA n C180CoA + 0.01 lpc_SC  (cytoplasm)

41. PLB pe
   H2O + 0.01 phosphatidylethanolamine yeast specific → H + 0.0374 Hexadecenoyl CoA n C161CoA + 0.638 Octadecynoyl CoA n C182CoA + 0.249 Octadecenoyl CoA n C181CoA + 0.0768 Palmitoyl CoA n C160CoA + 0.0105 Stearoyl CoA n C180CoA + 0.01 lpe_SC  (cytoplasm)

42. PLB ps
   H2O + 0.01 phosphatidylserine yeast specific → H + 0.0374 Hexadecenoyl CoA n C161CoA + 0.638 Octadecynoyl CoA n C182CoA + 0.249 Octadecenoyl CoA n C181CoA + 0.0768 Palmitoyl CoA n C160CoA + 0.0105 Stearoyl CoA n C180CoA + 0.01 lps_SC  (cytoplasm)

43. glycogen c tp
   Glycogen [cytoplasm] ⇌ glycogen_c(e) [extracellular]

44. rETOHt
   Ethanol [cytoplasm] → Ethanol [extracellular] Closed in the default model.

45. erythroseS
   ADP + D Erythrose 4 phosphate ⇌ ATP + erythrose  (cytoplasm)

46. erythritolS
   H + Nicotinamide adenine dinucleotide reduced + erythrose ⇌ NAD+ + erythritol  (cytoplasm)

47. erythritolT
   erythritol [cytoplasm] ⇌ erythritol [extracellular]

Boundary reactions, extracellular, leaves the system: LDparticle SC c(e); erythritol.

Boundary reactions, extracellular, enters the system: tre_c(e).

Subsystem: G group1